# Cardiolipin Biosynthesis CL(i-13:0/i-21:0/i-20:0/i-22:0) (SMP0060111, PW061058)

Organism: Homo sapiens
Category: Disease

## Summary
Cardiolipin (CL) is an important component of the inner mitochondrial membrane where it constitutes about 20% of the total lipid composition. It is essential for the optimal function of numerous enzymes that are involved in mitochondrial energy metabolism. (Wikipedia) Cardiolipin biosynthesis occurs mainly in the mitochondria, but there also exists an alternative synthesis route for CDP-diacylglycerol that takes place in the endoplasmic reticulum. This second route may supplement this pathway. All membrane-localized enzymes are coloured dark green in the image. First, dihydroxyacetone phosphate (or glycerone phosphate) from glycolysis is used by the cytosolic enzyme glycerol-3-phosphate dehydrogenase [NAD(+)] to synthesize sn-glycerol 3-phosphate. Second, the mitochondrial outer membrane enzyme glycerol-3-phosphate acyltransferase esterifies an acyl-group to the sn-1 position of sn-glycerol 3-phosphate to form 1-acyl-sn-glycerol 3-phosphate (lysophosphatidic acid or LPA). Third, the enzyme 1-acyl-sn-glycerol-3-phosphate acyltransferase converts LPA into phosphatidic acid (PA or 1,2-diacyl-sn-glycerol 3-phosphate) by esterifying an acyl-group to the sn-2 position of the glycerol backbone. PA is then transferred to the inner mitochondrial membrane to continue cardiolipin synthesis. Fourth, magnesium-dependent phosphatidate cytidylyltransferase catalyzes the conversion of PA into CDP-diacylglycerol. Fifth, CDP-diacylglycerol--glycerol-3-phosphate 3-phosphatidyltransferase synthesizes phosphatidylglycerophosphate (PGP). Sixth, phosphatidylglycerophosphatase and protein-tyrosine phosphatase dephosphorylates PGP to form phosphatidylglycerol (PG). Last, cardiolipin synthase catalyzes the synthesis of cardiolipin by transferring a phosphatidyl group from a second CDP-diacylglycerol to PG. It requires a divalent metal cation cofactor. Newly synthesized cardiolipins undergo remodeling, a process carried out by the enzyme tafazzin. A mutated tafazzin gene disrupts this post-synthetic remodeling and causes Barth syndrome (BTHS), an X-linked human disease (PMID: 16973164). BTHS patients seem to lack acyl specificity and consequently, many potential cardiolipin species can exist (PMID: 16226238).

## Reactions
1. NADH + Dihydroxyacetone phosphate + Hydrogen Ion => NAD + Glycerol 3-phosphate; catalysed by Glycerol-3-phosphate dehydrogenase [NAD(+)], cytoplasmic (GPD1)
2. Isotridecanoyl-CoA + Glycerol 3-phosphate => Coenzyme A + LPA(i-13:0/0:0); catalysed by Glycerol-3-phosphate acyltransferase 1, mitochondrial (GPAM)
3. LPA(i-13:0/0:0) + Isoheneicosanoyl-CoA => Coenzyme A + PA(i-13:0/i-21:0); catalysed by 1-acyl-sn-glycerol-3-phosphate acyltransferase epsilon (AGPAT5)
4. Cytidine triphosphate + PA(i-13:0/i-21:0) => CDP-DG(i-13:0/i-21:0) + Pyrophosphate; catalysed by Phosphatidate cytidylyltransferase 2 (CDS2); EC 2.7.7.41
5. CDP-DG(i-13:0/i-21:0) + Glycerol 3-phosphate => Cytidine monophosphate + PGP(i-13:0/i-21:0); catalysed by CDP-diacylglycerol--glycerol-3-phosphate 3-phosphatidyltransferase, mitochondrial (PGS1); EC 2.7.8.5
6. PGP(i-13:0/i-21:0) + Water => PG(i-13:0/i-21:0) + Phosphate; catalysed by Phosphatidylglycerophosphatase and protein-tyrosine phosphatase 1 (PTPMT1)
7. PG(i-13:0/i-21:0) + CDP-DG(i-20:0/i-22:0) => Cytidine monophosphate + CL(i-13:0/i-21:0/i-20:0/i-22:0); catalysed by Cardiolipin synthase (CRLS1)

## Linked pathways
Glycolysis via Dihydroxyacetone phosphate

## Proteins
Phosphatidate cytidylyltransferase 2 (CDS2, O95674); Cardiolipin synthase (CRLS1, Q9UJA2); CDP-diacylglycerol--glycerol-3-phosphate 3-phosphatidyltransferase, mitochondrial (PGS1, Q32NB8); Glycerol-3-phosphate acyltransferase 1, mitochondrial (GPAM, Q9HCL2); Glycerol-3-phosphate dehydrogenase [NAD(+)], cytoplasmic (GPD1, P21695); Phosphatidylglycerophosphatase and protein-tyrosine phosphatase 1 (PTPMT1, Q8WUK0); 1-acyl-sn-glycerol-3-phosphate acyltransferase epsilon (AGPAT5, Q9NUQ2)

## Metabolites
CDP-DG(i-13:0/i-21:0); CDP-DG(i-20:0/i-22:0); CL(i-13:0/i-21:0/i-20:0/i-22:0); Coenzyme A; Cytidine monophosphate; Cytidine triphosphate; Dihydroxyacetone phosphate; Glycerol 3-phosphate; Hydrogen Ion; Isoheneicosanoyl-CoA; Isotridecanoyl-CoA; LPA(i-13:0/0:0); NAD; NADH; PA(i-13:0/i-21:0); PG(i-13:0/i-21:0); PGP(i-13:0/i-21:0); Phosphate; Pyrophosphate; Water

## References
PMID 16678169, PMID 21173190, PMID 22409430, PMID 18238778, PMID 16460752, PMID 24549054, PMID 7772607, PMID 14702039, PMID 17974005